# Cardiolipin Biosynthesis CL(i-14:0/a-15:0/i-21:0/i-13:0)[rac] (SMP0418354)

Organism: Mus musculus
Category: Metabolite Pathway / Metabolic

## Summary
Cardiolipin (CL) is an important component of the inner mitochondrial membrane where it constitutes about 20% of the total lipid composition. It is essential for the optimal function of numerous enzymes that are involved in mitochondrial energy metabolism (Wikipedia). Cardiolipin biosynthesis occurs mainly in the mitochondria, but there also exists an alternative synthesis route for CDP-diacylglycerol that takes place in the endoplasmic reticulum. This second route may supplement this pathway. All membrane-localized enzymes are coloured dark green in the image. First, dihydroxyacetone phosphate (or glycerone phosphate) from glycolysis is used by the cytosolic enzyme glycerol-3-phosphate dehydrogenase [NAD(+)] to synthesize sn-glycerol 3-phosphate. Second, the mitochondrial outer membrane enzyme glycerol-3-phosphate acyltransferase esterifies an acyl-group to the sn-1 position of sn-glycerol 3-phosphate to form 1-acyl-sn-glycerol 3-phosphate (lysophosphatidic acid or LPA). Third, the enzyme 1-acyl-sn-glycerol-3-phosphate acyltransferase converts LPA into phosphatidic acid (PA or 1,2-diacyl-sn-glycerol 3-phosphate) by esterifying an acyl-group to the sn-2 position of the glycerol backbone. PA is then transferred to the inner mitochondrial membrane to continue cardiolipin synthesis. Fourth, magnesium-dependent phosphatidate cytidylyltransferase catalyzes the conversion of PA into CDP-diacylglycerol. Fifth, CDP-diacylglycerol--glycerol-3-phosphate 3-phosphatidyltransferase synthesizes phosphatidylglycerophosphate (PGP). Sixth, phosphatidylglycerophosphatase and protein-tyrosine phosphatase dephosphorylates PGP to form phosphatidylglycerol (PG). Last, cardiolipin synthase catalyzes the synthesis of cardiolipin by transferring a phosphatidyl group from a second CDP-diacylglycerol to PG. It requires a divalent metal cation cofactor.

## References
PMID 3027100, PMID 3755721, PMID 3015943, PMID 1721057, PMID 16682971, PMID 16141072